D-myo-inositol (1,4,5)-trisphosphate degradation in an organism or community that the file does not name
Subsystem of metaCycRxns (SysBioChalmers/RAVEN), a genome-scale metabolic model of an organism or community that the file does not name. It holds 3 reactions.

1. D-myo-Inositol-1,4,5-trisphosphate 5-phosphohydrolase (3.1.3.56-RXN), EC 3.1.3.56
   Ins(1,4,5)P3 + H2O -> Inositol 1,4-bisphosphate + Phosphate

2. D-myo-Inositol-1,4-bisphosphate 1-phosphohydrolase (3.1.3.57-RXN), EC 3.1.3.57
   Inositol 1,4-bisphosphate + H2O -> Inositol 4-phosphate + Phosphate

3. myo-Inositol 4-phosphate phosphahydrolase (RXN-10952), EC 3.1.3.25
   Inositol 4-phosphate + H2O -> L-Inositol + Phosphate